Cardiolipin Biosynthesis CL(22:5(7Z,10Z,13Z,16Z,19Z)/22:6(4Z,7Z,10Z,13Z,16Z,19Z)/22:6(4Z,7Z,10Z,13Z,16Z,19Z)/20:4(5Z,8Z,11Z,14Z)) (SMP0030153, PW031031)

Organism: Homo sapiens
Category: Metabolic

Description
Cardiolipin (CL) is an important component of the inner mitochondrial membrane where it constitutes about 20% of the total lipid composition. It is essential for the optimal function of numerous enzymes that are involved in mitochondrial energy metabolism. (Wikipedia) Cardiolipin biosynthesis occurs mainly in the mitochondria, but there also exists an alternative synthesis route for CDP-diacylglycerol that takes place in the endoplasmic reticulum. This second route may supplement this pathway. All membrane-localized enzymes are coloured dark green in the image. First, dihydroxyacetone phosphate (or glycerone phosphate) from glycolysis is used by the cytosolic enzyme glycerol-3-phosphate dehydrogenase [NAD(+)] to synthesize sn-glycerol 3-phosphate. Second, the mitochondrial outer membrane enzyme glycerol-3-phosphate acyltransferase esterifies an acyl-group to the sn-1 position of sn-glycerol 3-phosphate to form 1-acyl-sn-glycerol 3-phosphate (lysophosphatidic acid or LPA). Third, the enzyme 1-acyl-sn-glycerol-3-phosphate acyltransferase converts LPA into phosphatidic acid (PA or 1,2-diacyl-sn-glycerol 3-phosphate) by esterifying an acyl-group to the sn-2 position of the glycerol backbone. PA is then transferred to the inner mitochondrial membrane to continue cardiolipin synthesis. Fourth, magnesium-dependent phosphatidate cytidylyltransferase catalyzes the conversion of PA into CDP-diacylglycerol. Fifth, CDP-diacylglycerol--glycerol-3-phosphate 3-phosphatidyltransferase synthesizes phosphatidylglycerophosphate (PGP). Sixth, phosphatidylglycerophosphatase and protein-tyrosine phosphatase dephosphorylates PGP to form phosphatidylglycerol (PG). Last, cardiolipin synthase catalyzes the synthesis of cardiolipin by transferring a phosphatidyl group from a second CDP-diacylglycerol to PG. It requires a divalent metal cation cofactor.

Reactions and transport
1. NADH + Dihydroxyacetone phosphate + Hydrogen Ion => NAD + Glycerol 3-phosphate; catalyst: Glycerol-3-phosphate dehydrogenase [NAD(+)], cytoplasmic (GPD1)
2. Clupanodonoyl-CoA + Glycerol 3-phosphate => Coenzyme A + LPA(22:5(7Z,10Z,13Z,16Z,19Z)/0:0); catalyst: Glycerol-3-phosphate acyltransferase 1, mitochondrial (GPAM)
3. Docosahexaenoyl-CoA + LPA(22:5(7Z,10Z,13Z,16Z,19Z)/0:0) => Coenzyme A + PA(22:5(7Z,10Z,13Z,16Z,19Z)/22:6(4Z,7Z,10Z,13Z,16Z,19Z)); catalyst: 1-acyl-sn-glycerol-3-phosphate acyltransferase epsilon (AGPAT5)
4. Cytidine triphosphate + PA(22:5(7Z,10Z,13Z,16Z,19Z)/22:6(4Z,7Z,10Z,13Z,16Z,19Z)) => Pyrophosphate + CDP-DG(22:5(7Z,10Z,13Z,16Z,19Z)/22:6(4Z,7Z,10Z,13Z,16Z,19Z)); catalyst: Phosphatidate cytidylyltransferase 2 (CDS2); EC 2.7.7.41
5. CDP-DG(22:5(7Z,10Z,13Z,16Z,19Z)/22:6(4Z,7Z,10Z,13Z,16Z,19Z)) + Glycerol 3-phosphate => Cytidine monophosphate + PGP(22:5(7Z,10Z,13Z,16Z,19Z)/22:6(4Z,7Z,10Z,13Z,16Z,19Z)); catalyst: CDP-diacylglycerol--glycerol-3-phosphate 3-phosphatidyltransferase, mitochondrial (PGS1); EC 2.7.8.5
6. Water + PGP(22:5(7Z,10Z,13Z,16Z,19Z)/22:6(4Z,7Z,10Z,13Z,16Z,19Z)) => Phosphate + PG(22:5(7Z,10Z,13Z,16Z,19Z)/22:6(4Z,7Z,10Z,13Z,16Z,19Z)); catalyst: Phosphatidylglycerophosphatase and protein-tyrosine phosphatase 1 (PTPMT1)
7. CDP-DG(22:6(4Z,7Z,10Z,13Z,16Z,19Z)/20:4(5Z,8Z,11Z,14Z)) + PG(22:5(7Z,10Z,13Z,16Z,19Z)/22:6(4Z,7Z,10Z,13Z,16Z,19Z)) => Cytidine monophosphate + CL(22:5(7Z,10Z,13Z,16Z,19Z)/22:6(4Z,7Z,10Z,13Z,16Z,19Z)/22:6(4Z,7Z,10Z,13Z,16Z,19Z)/20:4(5Z,8Z,11Z,14Z)); catalyst: Cardiolipin synthase (CRLS1)

Linked pathways
Glycolysis via Dihydroxyacetone phosphate

Proteins
Phosphatidate cytidylyltransferase 2 (CDS2, O95674); Cardiolipin synthase (CRLS1, Q9UJA2); CDP-diacylglycerol--glycerol-3-phosphate 3-phosphatidyltransferase, mitochondrial (PGS1, Q32NB8); Glycerol-3-phosphate acyltransferase 1, mitochondrial (GPAM, Q9HCL2); Glycerol-3-phosphate dehydrogenase [NAD(+)], cytoplasmic (GPD1, P21695); Phosphatidylglycerophosphatase and protein-tyrosine phosphatase 1 (PTPMT1, Q8WUK0); 1-acyl-sn-glycerol-3-phosphate acyltransferase epsilon (AGPAT5, Q9NUQ2)

Metabolites
CDP-DG(22:5(7Z,10Z,13Z,16Z,19Z)/22:6(4Z,7Z,10Z,13Z,16Z,19Z)); CDP-DG(22:6(4Z,7Z,10Z,13Z,16Z,19Z)/20:4(5Z,8Z,11Z,14Z)); CL(22:5(7Z,10Z,13Z,16Z,19Z)/22:6(4Z,7Z,10Z,13Z,16Z,19Z)/22:6(4Z,7Z,10Z,13Z,16Z,19Z)/20:4(5Z,8Z,11Z,14Z)); Clupanodonoyl-CoA; Coenzyme A; Cytidine monophosphate; Cytidine triphosphate; Dihydroxyacetone phosphate; Docosahexaenoyl-CoA; Glycerol 3-phosphate; Hydrogen Ion; LPA(22:5(7Z,10Z,13Z,16Z,19Z)/0:0); NAD; NADH; PA(22:5(7Z,10Z,13Z,16Z,19Z)/22:6(4Z,7Z,10Z,13Z,16Z,19Z)); PG(22:5(7Z,10Z,13Z,16Z,19Z)/22:6(4Z,7Z,10Z,13Z,16Z,19Z)); PGP(22:5(7Z,10Z,13Z,16Z,19Z)/22:6(4Z,7Z,10Z,13Z,16Z,19Z)); Phosphate; Pyrophosphate; Water

References
PMID 16678169, PMID 21173190, PMID 22409430, PMID 18238778, PMID 16460752, PMID 24549054, PMID 7772607, PMID 14702039, PMID 17974005